Bacteroides sp. 3_2_5 (cgj-tang/MAMBO_MCMC_run): Vitamin B6 metabolism
Organism: Bacteroides sp.
5 reactions and 3 genes.
The model file names no subsystems; reactions are grouped by the subsystem or pathway that their identifiers have in BiGG, VMH, KEGG or MetaCyc, so a group may be only a fragment of its pathway.

- NAD+ + O-Phospho-4-hydroxy-L-threonine <=> 2-Amino-3-oxo-4-phosphonooxybutyrate + H+ + NADH in the cytosol. NAD-dependent threonine 4-phosphate dehydrogenase (EC 1.1.1.262), encoded by 0000000.0.peg.1471 [g570].
- 2-Amino-3-oxo-4-phosphonooxybutyrate + H+ => 3-Amino-2-oxopropyl phosphate + CO2 in the cytosol. 4-hydroxythreonine-4-phosphate dehydrogenase (EC 1.1.1.262), no gene assigned.
- 3-Amino-2-oxopropyl phosphate + 1-deoxy-D-xylulose 5-phosphate => 2 H2O + H+ + Pyridoxine 5'-phosphate + phosphate in the cytosol. pyridoxine 5-phosphate synthase (EC 2.6.99.2), encoded by 0000000.0.peg.3285 [g546].
- O2 + Pyridoxine 5'-phosphate => Hydrogen peroxide + Pyridoxal 5'-phosphate in the cytosol. pyridoxine 5'-phosphate oxidase (EC 1.4.3.5), encoded by 0000000.0.peg.238 [g543].
- H2O + O2 + Pyridoxamine 5'-phosphate => Hydrogen peroxide + Ammonium + Pyridoxal 5'-phosphate in the cytosol. pyridoxamine 5'-phosphate oxidase (EC 1.4.3.5), encoded by 0000000.0.peg.238 [g543].